Exchange and demand reactions in Mycoplasmoides pneumoniae 309
Subsystem of 1112856.4 (emmamglass/PATHGENN), a genome-scale metabolic model of Mycoplasmoides pneumoniae 309. It holds 52 reactions.

Boundary reactions, extracellular, both ways: Co2+; Mg; L-Leucine; Malonate; PAN; Uracil; Phosphate; L-Proline; D-Fructose; 2-Oxoglutarate; L-Cysteine; Nicotinamide; L-Tyrosine; L-Alanine; Cl-; Deoxyadenosine; Riboflavin; L-Asparagine; Deoxycytidine; Isocitrate; Folate; L-Histidine; K+; L-Valine; Citrulline; Formate; Fe2+; L-Threonine; Na+; Pyridoxol; Oxalate; Sulfate; Ca2+; BIOT; L-Methionine; Thiamin; Mn2+; L-Phenylalanine; Nitrate; L-Tryptophan; H2O; H+; L-Arginine; L-Aspartate; L-Glutamine; L-Glutamate; Glycine; L-Isoleucine; L-Lysine; L-Serine; D-Glucose.

Boundary reactions, cytosol, leaves the system: Biomass.